1,5-anhydrofructose degradation in an organism or community that the file does not name
Subsystem of MGYG000308428.gff (ParkinsonLab/ChickenGIT_modeling), a genome-scale metabolic model of an organism or community that the file does not name. It holds 4 reactions and 1 gene.

- D-glucose-6-phosphate ⇌ D-fructose-6-phosphate in the cytosol. D-glucose-6-phosphate aldose-ketose-isomerase (EC 5.3.1.9), encoded by MGYG000308428_33_35953_34652.
- beta-D-Glucose 6-phosphate ⇌ D-fructose-6-phosphate in the cytosol. beta-D-Glucose 6-phosphate ketol-isomerase (EC 5.3.1.9), encoded by MGYG000308428_33_35953_34652.
- D-glucose-6-phosphate ⇌ beta-D-Glucose 6-phosphate in the cytosol. alpha-D-Glucose 6-phosphate ketol-isomerase (EC 5.3.1.9), encoded by MGYG000308428_33_35953_34652.
- 6-O-phosphonato-alpha-D-glucopyranose ⇌ 6-O-phosphonato-beta-D-fructofuranose in the cytosol. alpha-D-Glucose 6-phosphate ketol-isomerase (EC 5.3.1.9), encoded by MGYG000308428_33_35953_34652.